Artificial reactions in Homo sapiens
Subsystem of blankName (saracardoso/Metabolic_Models), a genome-scale metabolic model of Homo sapiens. It holds 9 reactions.

1. MAR09725
   NADP+ [cytosol] + NADPH [nucleus] ⇌ NADP+ [nucleus] + NADPH [cytosol]

2. MAR00035
   (1aalpha,2beta,3alpha,11calpha)-1a,2,3,11c-tetrahydro-6,11-dimethylbenzo[6,7]phenanthro[3,4-b]oxirene-2,3-diol [cytosol] + (1R)-hydroxy-(2R)-glutathionyl-1,2-dihydronaphthalene [cytosol] + (1S)-hydroxy-(2S)-glutathionyl-1,2-dihydronaphthalene [cytosol] + 1,2-dihydroxy-3,4-epoxy-1,2,3,4-tetrahydronaphthalene [cytosol] + 1,2-naphthoquinone [cytosol] + 1,4-naphthoquinone [cytosol] + 1-naphthylamine [cytosol] + 1-nitro-5,6-dihydroxy-dihydronaphthalene [cytosol] + 1-nitro-5-glutathionyl-6-hydroxy-5,6-dihydronaphthalene [cytosol] + 1-nitro-5-hydroxy-6-glutathionyl-5,6-dihydronaphthalene [cytosol] + 1-nitro-7-glutathionyl-8-hydroxy-7,8-dihydronaphthalene [cytosol] + 1-nitro-7-hydroxy-8-glutathionyl-7,8-dihydronaphthalene [cytosol] + 2,2-dichloro-1,1-ethanediol [cytosol] + 2,3-dihydro-2-S-glutathionyl-3-hydroxy bromobenzene [cytosol] + 2-bromophenol [cytosol] + 3,4-dihydro-3-hydroxy-4-S-glutathionyl bromobenzene [cytosol] + 3-succinoylpyridine [cytosol] + 4-(methylnitrosamino)-1-(1-oxido-3-pyridinyl)-1-butanone [cytosol] + 4-(methylnitrosamino)-1-(3-pyridyl)-1-butanol glucuronide [cytosol] + 4-(methylnitrosamino)-1-(3-pyridyl-N-oxide)-1-butanol [cytosol] + 4,5-dihydro-4-hydroxy-5-S-glutathionyl-benzo[a]pyrene [cytosol] + 4-bromo-3,5-cyclohexadiene-1,2-dione [cytosol] + 6-[2,3-dihydroxy-1-(hydroxymethyl)propyl]-1,2-dihydro-7-hydroxy-9-methoxy-cyclopenta[c][1]benzopyran-3,4-dione [cytosol] + 7,8-dihydro-7-hydroxy-8-S-glutathionyl-benzo[a]pyrene [cytosol] + 7-hydroxymethyl-12-methylbenz[a]anthracene sulfate [cytosol] + 9-hydroxybenzo[a]pyrene-4,5-oxide [cytosol] + aflatoxin B1-endo-8,9-epoxide [cytosol] + aflatoxin B1-exo-8,9-epoxide-GSH [cytosol] + aflatoxin M1-8,9-epoxide [cytosol] + aflatoxin Q1 [cytosol] + benzo[a]pyrene-7,8-dihydrodiol-9,10-oxide [cytosol] + dichloroacetate [cytosol] + gamma-hydroxy-3-pyridinebutanoate [cytosol] + 2 hydrobromic acid [cytosol] + hydrochloride [cytosol] + nitrogen [cytosol] + NNAL-N-glucuronide [cytosol] + N-nitrosomethanamine [cytosol] + S-(1,2-dichlorovinyl)glutathione [cytosol] + S-(2,2-dichloro-1-hydroxy)ethyl glutathione [cytosol] + S-(2-hydroxyethyl)glutathione [cytosol] + trans-5,6-dihydro-5,6-dihydroxy-7,12-dimethylbenz[a]anthracene [cytosol] + trichloroethanol glucuronide [cytosol] → xenobiotics [extracellular] Closed in the default model.

3. MAR00036
   (11R)-HPETE [cytosol] + (13E)-11alpha-hydroxy-9,15-dioxoprost-13-enoate [cytosol] + (13E)-tetranor-16-carboxy-LTE4 [peroxisome] + (18R)-hydroxy-(5Z,8Z,11Z,14Z,16E)-eicosapentaenoic acid [cytosol] + 10,11-dihydro-12R-hydroxy-LTC4 [cytosol] + 10,11-dihydro-12R-hydroxy-LTC4 [mitochondria] + 10,11-dihydro-12R-hydroxy-LTC4 [peroxisome] + 10-HETE [cytosol] + 10-HETE [endoplasmic reticulum] + 10-hydroxy-octadec-(12Z)-enoate-9-beta-D-glucuronide [cytosol] + 10-hydroxy-octadec-(12Z)-enoate-9-beta-D-glucuronide [endoplasmic reticulum] + 11,12,15-THETA [cytosol] + 11,12-DHET [cytosol] + 11,12-dihydroxy-(5E,7E,9E,14Z)-eicosatetraenoate [cytosol] + 11,14,15-THETA [cytosol] + 11,15-cyclo-8,12,14-trihydroxy-(5Z,9E)-eicosadienoic acid [cytosol] + 11beta-hydroxyandrost-4-ene-3,17-dione [cytosol] + 11beta-hydroxyandrost-4-ene-3,17-dione [mitochondria] + 11beta-hydroxyandrost-4-ene-3,17-dione [endoplasmic reticulum] + 11-dehydro-thromboxane B2 [cytosol] + 11-HETE [cytosol] + 11-HpODE [cytosol] + 11-trans-LTE4 [cytosol] + 12(R)-HPETE [cytosol] + 12(S)-HHT [cytosol] + 12,20-diHETE [cytosol] + 12,20-diHETE [endoplasmic reticulum] + 12,20-dioxo-LTB4 [cytosol] + 12-epi-LTB4 [cytosol] + 12-hetre [cytosol] + 12-hydroperoxyeicosatetraenoate-glyceryl-ester [cytosol] + 12-hydroxy-13-O-D-glucuronoside-octadec-(9Z)-enoate [cytosol] + 12-hydroxy-13-O-D-glucuronoside-octadec-(9Z)-enoate [endoplasmic reticulum] + 12-hydroxy-arachidonate [endoplasmic reticulum] + 12-O-D-glucuronoside-13-hydroxyoctadec-(9Z)-enoate [cytosol] + 12-O-D-glucuronoside-13-hydroxyoctadec-(9Z)-enoate [endoplasmic reticulum] + 12-oxo-10,11-dihydro-20-COOH-LTB4 [cytosol] + 12-oxo-10,11-dihydro-20-COOH-LTB4 [endoplasmic reticulum] + 12-oxo-c-LTB3 [endoplasmic reticulum] + 12-oxoETE [cytosol] + 13(S)-HODE [cytosol] + 13,14-dihydro-15-keto-PGD2 [cytosol] + 13,14-dihydro-lipoxin A4 [cytosol] + 13-cis-retinoyl-beta-D-glucuronide [endoplasmic reticulum] + 13-HETE [cytosol] + 14,15-DHET [cytosol] + 14,15-EET [endoplasmic reticulum] + 15(S)-HEPE [cytosol] + 15(S)-HETrE [cytosol] + 15-deoxy-delta-12,14-PGD2 [cytosol] + 15-deoxy-delta-12,14-PGJ2 [cytosol] + 15-deoxy-PGD2 [cytosol] + 15-epi-lipoxin A4 [cytosol] + 15-epi-lipoxin A4 [peroxisome] + 15-epi-lipoxin A4 [endoplasmic reticulum] + 15-epi-lipoxin A5 [cytosol] + 15-epi-lipoxin A5 [peroxisome] + 15-epi-lipoxin A5 [endoplasmic reticulum] + 15-epi-lipoxin B4 [cytosol] + 15-epi-lipoxin B4 [peroxisome] + 15-epi-lipoxin B4 [endoplasmic reticulum] + 15-epi-lipoxin B5 [cytosol] + 15-epi-lipoxin B5 [peroxisome] + 15-epi-lipoxin B5 [endoplasmic reticulum] + 15-keto-prostaglandin F2alpha [cytosol] + 15-oxo-prostaglandin E2-glyceryl ester [cytosol] + 16(R)-HETE [cytosol] + 16,18-oxo-18-CoA-dinor-LTE4 [peroxisome] + 17-HETE [cytosol] + 18-COOH-LTB4 [mitochondria] + 18-COOH-LTE4 [peroxisome] + 18-HETE [cytosol] + 18-hydroxy-arachidonate [endoplasmic reticulum] + 19(S)-HETE [cytosol] + 20-hydroxy-5S-HETE [cytosol] + 20-hydroxy-LTB5 [cytosol] + 20-hydroxy-LTB5 [endoplasmic reticulum] + 20-OH-hepoxilin A3 [cytosol] + 20-OH-hepoxilin A3 [endoplasmic reticulum] + 20-trihydroxy-LTB4 [cytosol] + 3(S),10(R)-OH-octadeca-6-trans-4,12-cis-trienoate [mitochondria] + 3(S),10(R)-OH-octadeca-6-trans-4,12-cis-trienoate [peroxisome] + 5(S),6(S)-epoxy-15(R)-HEPE [nucleus] + 5(S)-HEPE [peroxisome] + 5(S)-HpEPE [nucleus] + 5,12,18R-TriHEPE [cytosol] + 5,12,20-TriHETE [cytosol] + 5,12-dihydroxy-(6E)-LTB5 [cytosol] + 5,15-DiHETE [cytosol] + 5,6-DHET [cytosol] + 5,6-EET [endoplasmic reticulum] + 5,6-epoxy-(8Z)-tetradecenoic acid [cytosol] + 5-oxo-12(R)-hydroxy-eicosa-(8E,10E,14Z)-trienoyl-CoA [cytosol] + 5-oxo-12(R)-hydroxy-eicosa-(8E,10E,14Z)-trienoyl-CoA [endoplasmic reticulum] + 5-oxo-12(S)-hydroxy-eicosa-(8E,10E,14Z)-trienoyl-CoA [cytosol] + 5-oxo-12(S)-hydroxy-eicosa-(8E,10E,14Z)-trienoyl-CoA [endoplasmic reticulum] + 6,7-dihydro-12-epi-LTB4 [cytosol] + 6,7-dihydro-12-epi-LTB4 [mitochondria] + 6,7-dihydro-12-epi-LTB4 [peroxisome] + 6,7-dihydro-LTB4 [cytosol] + 6,7-dihydro-LTB4 [mitochondria] + 6,7-dihydro-LTB4 [peroxisome] + 6,7-dihydro-LTB4 [endoplasmic reticulum] + 6-oxo-prostaglandin E1 [cytosol] + 6-oxo-prostaglandin F1alpha [endoplasmic reticulum] + 6-trans-12-epi-LTB4 [cytosol] + 6-trans-12-epi-LTB4 [mitochondria] + 6-trans-12-epi-LTB4 [peroxisome] + 6-trans-LTB4 [cytosol] + 6-trans-LTB4 [mitochondria] + 6-trans-LTB4 [peroxisome] + 7-HETE [cytosol] + 8(S)-HETE [cytosol] + 8,9-DHET [cytosol] + 8,9-EET [endoplasmic reticulum] + 8,9-epoxy-(5Z)-tetradecenoic acid [cytosol] + 8-HETE [cytosol] + 9-HETE [cytosol] + hepoxilin A3-c [cytosol] + hepoxilin A3-c [peroxisome] + leukotriene D5 [cytosol] + lipoxin A4 [nucleus] + lipoxin A4 [peroxisome] + lipoxin A4 [endoplasmic reticulum] + lipoxin B4 [peroxisome] + lipoxin B4 [endoplasmic reticulum] + malonic-dialdehyde [cytosol] + N-acetyl-LTE4 [cytosol] + N-acetyl-LTE4 [nucleus] + omega-carboxy-trinor-LTB4 [mitochondria] + omega-carboxy-trinor-LTB4 [peroxisome] + prostaglandin E2 [endoplasmic reticulum] + prostaglandin E3 [nucleus] + prostaglandin H1 [endoplasmic reticulum] + prostaglandin J2 [endoplasmic reticulum] + prostaglandin-PGB2-glyceryl ester [cytosol] + prostaglandin-PGE2-1-glyceryl ester [cytosol] + prostaglandin-PGE2-3-glyceryl ester [cytosol] + S-(11-hydroxy-9-deoxy-delta12-PGD2)-glutathione [cytosol] + S-(11-OH-9-deoxy-delta9,12-PGD2)-glutathione [cytosol] + S-(PGA1)-glutathione [cytosol] + S-(PGA2)-glutathione [cytosol] + S-(PGJ2)-glutathione [cytosol] + trioxilin A3 [cytosol] + trioxilin A3 [peroxisome] + trioxilin A3 [endoplasmic reticulum] + trioxilin B3 [cytosol] → arachidonate derivatives [extracellular]

4. MAR00037
   16alpha-hydroxyestrone [cytosol] + 16alpha-hydroxyestrone [endoplasmic reticulum] + 19-hydroxytestosterone [endoplasmic reticulum] + 21-hydroxyallopregnanolone [cytosol] + 27alpha-hydroxy-7-dehydrocholesterol [cytosol] + 2-hydroxy-17beta-estradiol-1-S-glutathione [cytosol] + 2-hydroxy-17beta-estradiol-1-S-glutathione [mitochondria] + 2-hydroxy-17beta-estradiol-1-S-glutathione [peroxisome] + 2-hydroxy-17beta-estradiol-1-S-glutathione [endoplasmic reticulum] + 2-hydroxy-17beta-estradiol-4-S-glutathione [cytosol] + 2-hydroxy-17beta-estradiol-4-S-glutathione [mitochondria] + 2-hydroxy-17beta-estradiol-4-S-glutathione [peroxisome] + 2-hydroxy-17beta-estradiol-4-S-glutathione [endoplasmic reticulum] + 2-hydroxy-3-methoxy-17beta-estradiol [cytosol] + 2-hydroxy-3-methoxyestrone [cytosol] + 2-hydroxyestradiol-17beta [lysosome] + 2-hydroxyestradiol-17beta [endoplasmic reticulum] + 2-hydroxyestrone-1-S-glutathione [cytosol] + 2-hydroxyestrone-1-S-glutathione [mitochondria] + 2-hydroxyestrone-1-S-glutathione [peroxisome] + 2-hydroxyestrone-1-S-glutathione [endoplasmic reticulum] + 2-hydroxyestrone-4-S-glutathione [cytosol] + 2-hydroxyestrone-4-S-glutathione [mitochondria] + 2-hydroxyestrone-4-S-glutathione [peroxisome] + 2-hydroxyestrone-4-S-glutathione [endoplasmic reticulum] + 2-methoxyestradiol-17beta [cytosol] + 2-methoxyestrone [cytosol] + 2-methoxyestrone [endoplasmic reticulum] + 3alpha,7alpha,12alpha,25-tetrahydroxy-5beta-cholestane-24-one [endoplasmic reticulum] + 3alpha-hydroxy-5alpha-pregnan-20-one [cytosol] + 3-monoiodo-L-thyronine [endoplasmic reticulum] + 3-O-methyldopa [cytosol] + 4-(2-amino-3-hydroxyphenyl)-4-oxobutanoic acid-O-glucoside [cytosol] + 4-(methylnitrosamino)-1-(1-oxido-3-pyridinyl)-1-butanone [cytosol] + 4,6,7-trihydroxy-1,2,3,4-tetrahydroisoquinoline [cytosol] + 4,6-dihydroxyquinoline [cytosol] + 4,8-dihydroxyquinoline [cytosol] + 4-hydroxy-17beta-estradiol-2-S-glutathione [cytosol] + 4-hydroxy-17beta-estradiol-2-S-glutathione [mitochondria] + 4-hydroxy-17beta-estradiol-2-S-glutathione [peroxisome] + 4-hydroxy-17beta-estradiol-2-S-glutathione [endoplasmic reticulum] + 4-hydroxy-2-nonenal [cytosol] + 4-hydroxyestrone-2-S-glutathione [cytosol] + 4-hydroxyestrone-2-S-glutathione [mitochondria] + 4-hydroxyestrone-2-S-glutathione [peroxisome] + 4-hydroxyestrone-2-S-glutathione [endoplasmic reticulum] + 4-methoxy-17beta-estradiol [cytosol] + 4-methoxyestrone [cytosol] + estrone-2,3-semiquinone [endoplasmic reticulum] + estrone-3,4-semiquinone [endoplasmic reticulum] + methaneselenol [cytosol] → steroids [extracellular] Closed in the default model.

5. Protein pool for biomass reaction (MAR10062)
   0.0721 glycyl-tRNA(gly) + 0.0801 L-alanyl-tRNA(ala) + 0.0512 L-arginyl-tRNA(arg) + 0.0375 L-asparaginyl-tRNA(asn) + 0.0556 L-aspartyl-tRNA(asp) + 0.0183 L-cysteinyl-tRNA(cys) + 0.0428 L-glutaminyl-tRNA(gln) + 0.0783 L-glutamyl-tRNA(glu) + 0.0228 L-histidyl-tRNA(his) + 0.0442 L-isoleucyl-tRNA(ile) + 0.0911 L-leucyl-tRNA(leu) + 0.0719 L-lysyl-tRNA(lys) + 0.0222 L-methionyl-tRNA(met) + 0.0368 L-phenylalanyl-tRNA(phe) + 0.051 L-prolyl-tRNA(pro) + 0.0661 L-seryl-tRNA(ser) + 0.0535 L-threonyl-tRNA(thr) + 0.0098 L-tryptophanyl-tRNA(trp) + 0.0281 L-tyrosyl-tRNA(tyr) + 0.0667 L-valyl-tRNA(val) → 0.0801 tRNA(ala) + 0.0512 tRNA(arg) + 0.0375 tRNA(asn) + 0.0556 tRNA(asp) + 0.0183 tRNA(cys) + 0.0428 tRNA(gln) + 0.0783 tRNA(glu) + 0.0721 tRNA(gly) + 0.0228 tRNA(his) + 0.0442 tRNA(ile) + 0.0911 tRNA(leu) + 0.0719 tRNA(lys) + 0.0222 tRNA(met) + 0.0368 tRNA(phe) + 0.051 tRNA(pro) + 0.0661 tRNA(ser) + 0.0535 tRNA(thr) + 0.0098 tRNA(trp) + 0.0281 tRNA(tyr) + 0.0667 tRNA(val) + protein pool biomass  (cytosol)

6. Generic human cell biomass reaction (MAR13082)
   45 ATP [cytosol] + 0.0267 DNA [nucleus] + 45 H2O [cytosol] + 0.1124 RNA [cytosol] + 0.4062 glycogen [cytosol] + 0.0012 cofactor pool biomass [cytosol] + 5.3375 protein pool biomass [cytosol] + 0.2212 lipid pool biomass [cytosol] + 0.4835 metabolite pool biomass [cytosol] → 45 H+ [cytosol] + 45 Pi [cytosol] + biomass [cytosol]

7. Lipid pool for biomass reaction (MAR10063)
   0.1155 cholesterol + 0.0115 cholesterol-ester pool + 0.0205 CL pool + 0.5029 PC-LD pool + 0.1905 PE-LD pool + 0.0692 PI pool + 0.019 PS-LD pool + 0.0613 SM pool + 0.0096 PG-CL pool → lipid pool biomass  (cytosol)

8. Small metabolite pool for biomass reaction (MAR10064)
   0.0043 (S)-dihydroorotate + 0.0014 2,3-bisphospho-D-glycerate + 0.0022 3-phospho-D-glycerate + 0.0025 3-phosphoserine + 0.0002 acetyl-CoA + 0.0033 ADP + 0.0046 AKG + 0.0404 alanine + 0.0002 AMP + 0.0015 arginine + 0.0012 asparagine + 0.0865 aspartate + 0.0271 ATP + 0.0034 citrate + 0.0234 CoA + 0.0052 CTP + 0.0005 cysteine + 0.0001 dAMP + 0.0002 dCMP + 0.0094 DHAP + 0.0088 fructose-1,6-bisphosphate + 0.0006 fructose-6-phosphate + 0.0028 fumarate + 0.0008 GAP + 0.0002 GDP + 0.0039 glucose-6-phosphate + 0.3694 glutamate + 0.0998 glutamine + 0.0215 glycine + 0.0001 GMP + 0.0179 GSH + 0.0001 GSSG + 0.0039 GTP + 0.0024 histidine + 0.0002 isocitrate + 0.0102 isoleucine + 0.0102 leucine + 0.0029 lysine + 0.0081 malate + 0.0037 methionine + 0.0029 NAD+ + 0.0004 NADH + 0.0002 NADP+ + 0.0004 NADPH + 0.0049 phenylalanine + 0.0102 phenylpyruvate + 0.0071 proline + 0.034 pyruvate + 0.0002 ribose-5-phosphate + 0.0282 serine + 0.0388 threonine + 0.001 tryptophan + 0.0054 tyrosine + 0.0008 UDP + 0.0088 UDP-glucose + 0.0006 UDP-glucuronate + 0.052 UDP-N-acetylglucosamine + 0.0102 UTP + 0.0088 valine → metabolite pool biomass  (cytosol)

9. Cofactors and vitamins pool for biomass reaction (MAR10065)
   0.0345 11-cis-retinol [cytosol] + 0.0172 18-hydroxy-all-trans-retinoate [cytosol] + 0.0172 18-hydroxy-all-trans-retinoate [endoplasmic reticulum] + 0.0172 24-oxo-1alpha,23,25-trihydroxyvitamin D3 [cytosol] + 0.0172 24-oxo-1alpha,23,25-trihydroxyvitamin D3 [mitochondria] + 0.0172 25-hydroxyvitamin D3-26,23-lactone [cytosol] + 0.0172 25-hydroxyvitamin D3-26,23-lactone [mitochondria] + 0.0345 3-carboxy-alpha-chromanol [cytosol] + 0.0172 4-hydroxyvitamin A1 [cytosol] + 0.0172 4-hydroxyvitamin A1 [endoplasmic reticulum] + 0.0172 4-OH-13-cis-retinal [cytosol] + 0.0172 4-OH-13-cis-retinal [endoplasmic reticulum] + 0.0172 4-OH-retinal [cytosol] + 0.0172 4-OH-retinal [endoplasmic reticulum] + 0.0345 4-oxo-13-cis-retinoate [endoplasmic reticulum] + 0.0172 4-oxo-9-cis-retinal [cytosol] + 0.0172 4-oxo-9-cis-retinal [endoplasmic reticulum] + 0.0172 4-oxo-9-cis-retinoyl-beta-glucuronide [cytosol] + 0.0172 4-oxo-9-cis-retinoyl-beta-glucuronide [endoplasmic reticulum] + 0.0172 4-oxo-all-trans-retinoate [cytosol] + 0.0172 4-oxo-all-trans-retinoate [endoplasmic reticulum] + 0.0345 4-oxoretinol [cytosol] + 0.0345 5,8-epoxy-13-cis-retinoate [cytosol] + 0.0345 9-cis-retinol [cytosol] + 0.0345 biotin [cytosol] + 0.0345 cobamide-coenzyme [mitochondria] + 0.0345 FADH2 [cytosol] + 0.0345 gamma-CEHC-glucuronide [cytosol] + 0.0345 heme [mitochondria] + 0.0345 L-carnitine [cytosol] + 0.0345 lipoic acid [cytosol] + 0.0345 N-retinylidene-N-retinylethanolamine [cytosol] + 0.0345 pyridoxal-phosphate [cytosol] + 0.0345 riboflavin [cytosol] + 0.0345 tetrahydrobiopterin [cytosol] + 0.0345 THF [cytosol] + 0.0345 thiamin-PP [cytosol] + 0.0345 ubiquinol [mitochondria] → cofactor pool biomass [cytosol]